Methylocystis_sp (SergioBordel/ModelsMethanotrophs): Retinol metabolism
Organism: an organism or community that the file does not name
4 reactions and 4 genes.
The model file names no subsystems; reactions are grouped by the subsystem or pathway that their identifiers have in BiGG, VMH, KEGG or MetaCyc, so a group may be only a fragment of its pathway.

1. Palmitoyl-CoA:retinol O-acyltransferase (rxn01701_c0), EC 2.3.1.76
   Palmitoyl-CoA + Retinol <-> CoA + Retinol palmitate  (cytosol_0)
   Genes: 6666666.293523.peg.3503 or 6666666.293523.peg.109

2. Acyl-CoA:retinol O-acyltransferase (rxn06160_c0), EC 2.3.1.76
   Retinol + Acyl-CoA <-> CoA + H+ + Retinyl ester  (cytosol_0)
   Genes: 6666666.293523.peg.109 or 6666666.293523.peg.3503

3. Retinol:NAD+ oxidoreductase (rxn01530_c0), EC 1.1.1.1, 1.1.1.105
   NAD + Retinol <-> NADH + H+ + Retinal  (cytosol_0)
   Genes: 6666666.293523.peg.1210 or 6666666.293523.peg.2675

4. Palmitoyl-CoA:retinol O-acyltransferase (rxn11892_c0), EC 2.3.1.76
   Palmitoyl-CoA + 11-cis-Retinol <-> CoA + 11-cis-Retinyl palmitate  (cytosol_0)
   Genes: 6666666.293523.peg.3503 or 6666666.293523.peg.109